A KEGG organism pathway
Organism: Janthinobacterium sp. 17J80-10 (Prokaryotes > Bacteria > Betaproteobacteria > Janthinobacterium)
Genes are placed on KEGG's reference pathway by orthology. The organism may not use every step.

Reaction sequence 1:
1) Catechol => cis,cis-Muconate. Catechol + Oxygen <=> cis,cis-Muconate (R00817, EC 1.13.11.1). Catalysed by catechol 1,2-dioxygenase: EKL02_13320.
2) cis,cis-Muconate <=> (S)-5-Oxo-2,5-dihydrofuran-2-acetate (R06989, EC 5.5.1.1). Catalysed by muconate cycloisomerase: EKL02_13325.
3) (S)-5-Oxo-2,5-dihydrofuran-2-acetate <=> 2-Oxo-2,3-dihydrofuran-5-acetate (R06990, EC 5.3.3.4). Catalysed by muconolactone D-isomerase: catC (EKL02_01680).
4) 2-Oxo-2,3-dihydrofuran-5-acetate => 3-Oxoadipate. 2-Oxo-2,3-dihydrofuran-5-acetate + H2O <=> 3-Oxoadipate (R02991, EC 3.1.1.24). Catalysed by 3-oxoadipate enol-lactonase: EKL02_01625, pcaD (EKL02_01690).

Reaction sequence 2 (genes listed for only part of it):
1) Catechol => 2-Hydroxymuconate semialdehyde. Reaction R00816. No gene is listed for this step.
2) 2-Hydroxymuconate semialdehyde => 2-Hydroxymuconate. Reaction R02762. No gene is listed for this step.
3) 2-Hydroxymuconate => gamma-Oxalocrotonate. Reaction R03966. No gene is listed for this step.
4) gamma-Oxalocrotonate => 2-Hydroxy-2,4-pentadienoate. gamma-Oxalocrotonate <=> 2-Hydroxy-2,4-pentadienoate + CO2 (R02602, EC 4.1.1.77). Catalysed by 2-oxo-3-hexenedioate decarboxylase: dmpH (EKL02_01820), EKL02_15560.
5) 2-Hydroxy-2,4-pentadienoate => 4-Hydroxy-2-oxopentanoate. 2-Hydroxy-2,4-pentadienoate + H2O <=> 4-Hydroxy-2-oxopentanoate (R02601, EC 4.2.1.80). Catalysed by 2-keto-4-pentenoate hydratase: EKL02_17130; 2-oxopent-4-enoate/cis-2-oxohex-4-enoate hydratase: dmpE (EKL02_01815).
6) 4-Hydroxy-2-oxopentanoate => Pyruvate + Acetaldehyde. Acetaldehyde + Pyruvate <=> 4-Hydroxy-2-oxopentanoate (R00750, EC 4.1.3.39). Catalysed by 4-hydroxy-2-oxovalerate/4-hydroxy-2-oxohexanoate aldolase: dmpG (EKL02_01800), dmpG (EKL02_13150).
7) Acetaldehyde => Acetyl-CoA. Acetaldehyde + CoA + NAD+ <=> Acetyl-CoA + NADH + H+ (R00228, EC 1.2.1.10). Catalysed by acetaldehyde/propanal dehydrogenase: EKL02_01795, EKL02_13155.
8) New starting compound: 4-Methylcatechol => 2-Hydroxy-5-methyl-cis,cis-muconic semialdehyde. Reaction R05295. No gene is listed for this step.
9) 2-Hydroxy-5-methyl-cis,cis-muconic semialdehyde => 2-Hydroxy-5-methyl-cis,cis-muconate. Reaction R05353. No gene is listed for this step.
10) 2-Hydroxy-5-methyl-cis,cis-muconate => 2-Oxo-5-methyl-cis-muconate. Reaction R05389. No gene is listed for this step.
11) 2-Oxo-5-methyl-cis-muconate => 2-Hydroxy-cis-hex-2,4-dienoate. 2-Oxo-5-methyl-cis-muconate <=> 2-Hydroxy-cis-hex-2,4-dienoate + CO2 (R05374, EC 4.1.1.77). Catalysed by 2-oxo-3-hexenedioate decarboxylase: dmpH, EKL02_15560.
12) 2-Hydroxy-cis-hex-2,4-dienoate => 4-Hydroxy-2-oxohexanoic acid. 2-Hydroxy-cis-hex-2,4-dienoate + H2O <=> 4-Hydroxy-2-oxohexanoic acid (R05864, EC 4.2.1.132). Catalysed by 2-oxopent-4-enoate/cis-2-oxohex-4-enoate hydratase: dmpE.
13) 4-Hydroxy-2-oxohexanoic acid => Pyruvate + Propanal. Propanal + Pyruvate <=> 4-Hydroxy-2-oxohexanoic acid (R05298, EC 4.1.3.43). Catalysed by 4-hydroxy-2-oxovalerate/4-hydroxy-2-oxohexanoate aldolase: dmpG.
14) Propanal => Propanoyl-CoA. Propanal + NAD+ + CoA <=> Propanoyl-CoA + NADH + H+ (R09097, EC 1.2.1.87). Catalysed by acetaldehyde/propanal dehydrogenase: EKL02_01795, EKL02_13155.

Reaction sequence 3 (genes listed for only part of it):
1) Benzoate => (1R,6S)-1,6-Dihydroxycyclohexa-2,4-diene-1-carboxylate. Reaction R05621. No gene is listed for this step.
2) (1R,6S)-1,6-Dihydroxycyclohexa-2,4-diene-1-carboxylate => Catechol. (1R,6S)-1,6-Dihydroxycyclohexa-2,4-diene-1-carboxylate + NAD+ <=> Catechol + NADH + CO2 + H+ (R00813, EC 1.3.1.25). Catalysed by dihydroxycyclohexadiene carboxylate dehydrogenase: EKL02_16455.
3) New starting compound: Toluate => cis-1,2-Dihydroxy-4-methylcyclohexa-3,5-diene-1-carboxylate. Reaction R05290. No gene is listed for this step.
4) cis-1,2-Dihydroxy-4-methylcyclohexa-3,5-diene-1-carboxylate => 4-Methylcatechol. cis-1,2-Dihydroxy-4-methylcyclohexa-3,5-diene-1-carboxylate + NAD+ <=> 4-Methylcatechol + CO2 + NADH + H+ (R05292, EC 1.3.1.67). Catalysed by dihydroxycyclohexadiene carboxylate dehydrogenase: EKL02_16455.
5) New starting compound: o-Toluate => 1,2-Dihydroxy-6-methylcyclohexa-3,5-dienecarboxylate. Reaction R05428. No gene is listed for this step.
6) 1,2-Dihydroxy-6-methylcyclohexa-3,5-dienecarboxylate => 2,3-Dihydroxytoluene. 1,2-Dihydroxy-6-methylcyclohexa-3,5-dienecarboxylate + NAD+ <=> 2,3-Dihydroxytoluene + NADH + CO2 + H+ (R05314, EC 1.3.1.68). Catalysed by dihydroxycyclohexadiene carboxylate dehydrogenase: EKL02_16455.
7) New starting compound: m-Methylbenzoate => 1,6-Dihydroxy-5-methylcyclohexa-2,4-dienecarboxylate. Reaction R05665. No gene is listed for this step.
8) 1,6-Dihydroxy-5-methylcyclohexa-2,4-dienecarboxylate => 2,3-Dihydroxytoluene. 1,6-Dihydroxy-5-methylcyclohexa-2,4-dienecarboxylate + NAD+ <=> 2,3-Dihydroxytoluene + CO2 + NADH + H+ (R05309, EC 1.3.1.-). Catalysed by dihydroxycyclohexadiene carboxylate dehydrogenase: EKL02_16455.

Further reactions:
- trans-3-Hydroxycinnamate => trans-2,3-Dihydroxycinnamate. trans-3-Hydroxycinnamate + Oxygen + NADH + H+ <=> trans-2,3-Dihydroxycinnamate + H2O + NAD+ (R06787, EC 1.14.13.127). Catalysed by 3-(3-hydroxy-phenyl)propionate hydroxylase: EKL02_08295.
- Naphthalene => cis-1,2-Dihydronaphthalene-1,2-diol. Naphthalene + Oxygen + NADH + H+ <=> cis-1,2-Dihydronaphthalene-1,2-diol + NAD+ (R02968, EC 1.14.12.12). Catalysed by naphthalene 1,2-dioxygenase ferredoxin component: EKL02_16420; naphthalene 1,2-dioxygenase ferredoxin reductase component: EKL02_16445.
- 4-Methylcatechol => 3-Methyl-cis,cis-hexadienedioate. 4-Methylcatechol + Oxygen <=> 3-Methyl-cis,cis-hexadienedioate (R05299, EC 1.13.11.1). Catalysed by catechol 1,2-dioxygenase: EKL02_13320.
- 3-Methyl-cis,cis-hexadienedioate <=> 3-Methylmuconolactone (R09229, EC 5.5.1.1). Catalysed by muconate cycloisomerase: EKL02_13325.
- cis-1,2-Dihydroxy-4-methylcyclohexa-3,5-diene-1-carboxylate => 4-Methylcatechol. cis-1,2-Dihydroxy-4-methylcyclohexa-3,5-diene-1-carboxylate + NADP+ <=> 4-Methylcatechol + CO2 + NADPH + H+ (R05293, EC 1.3.1.67). Catalysed by dihydroxycyclohexadiene carboxylate dehydrogenase: EKL02_16455.
- 2-Carboxy-2,5-dihydro-5-oxofuran-2-acetate => 2-Oxo-2,3-dihydrofuran-5-acetate. 2-Carboxy-2,5-dihydro-5-oxofuran-2-acetate <=> 2-Oxo-2,3-dihydrofuran-5-acetate + CO2 (R03470, EC 4.1.1.44). Catalysed by 4-carboxymuconolactone decarboxylase: pcaC (EKL02_14950).
- Phenol => 4-Hydroxybenzoate. 4-Hydroxybenzoate <=> Phenol + CO2 (R01238, EC 4.1.1.61). Catalysed by flavin prenyltransferase: EKL02_17470.
- 3-(3-Hydroxyphenyl)propanoic acid => 3-(2,3-Dihydroxyphenyl)propanoate. 3-(3-Hydroxyphenyl)propanoic acid + Oxygen + NADH + H+ <=> 3-(2,3-Dihydroxyphenyl)propanoate + H2O + NAD+ (R06786, EC 1.14.13.127). Catalysed by 3-(3-hydroxy-phenyl)propionate hydroxylase: EKL02_08295.
- 1-Methylnaphthalene => cis-1,2-Dihydroxy-1,2-dihydro-8-methylnaphthalene. 1-Methylnaphthalene + Oxygen + NADH + H+ <=> cis-1,2-Dihydroxy-1,2-dihydro-8-methylnaphthalene + NAD+ (R06909, EC 1.14.12.12). Catalysed by naphthalene 1,2-dioxygenase ferredoxin component: EKL02_16420; naphthalene 1,2-dioxygenase ferredoxin reductase component: EKL02_16445.
- 1-Hydroxymethylnaphthalene => 1-Naphthaldehyde. 1-Hydroxymethylnaphthalene + NAD+ <=> 1-Naphthaldehyde + NADH + H+ (R06917, EC 1.1.1.1). Catalysed by S-(hydroxymethyl)glutathione dehydrogenase / alcohol dehydrogenase: EKL02_11665; alcohol dehydrogenase, propanol-preferring: adhP (EKL02_16155).
- (2-Naphthyl)methanol => 2-Naphthaldehyde. (2-Naphthyl)methanol + NAD+ <=> 2-Naphthaldehyde + NADH + H+ (R06927, EC 1.1.1.1). Catalysed by S-(hydroxymethyl)glutathione dehydrogenase / alcohol dehydrogenase: EKL02_11665; alcohol dehydrogenase, propanol-preferring: adhP.
- Nitrobenzene => Catechol. Nitrobenzene + Oxygen + NADH + H+ <=> Catechol + Nitrite + NAD+ (R07706, EC 1.14.12.23). Catalysed by naphthalene 1,2-dioxygenase ferredoxin component: EKL02_16420; naphthalene 1,2-dioxygenase ferredoxin reductase component: EKL02_16445.
- 5-Fluorocyclohexadiene-cis,cis-1,2-diol-1-carboxylate => 4-Fluorocatechol. 5-Fluorocyclohexadiene-cis,cis-1,2-diol-1-carboxylate + NAD+ <=> 4-Fluorocatechol + NADH + CO2 + H+ (R08112, EC 1.3.1.25). Catalysed by dihydroxycyclohexadiene carboxylate dehydrogenase: EKL02_16455.
- 4-Fluorocyclohexadiene-cis,cis-1,2-diol-1-carboxylate => 4-Fluorocatechol. 4-Fluorocyclohexadiene-cis,cis-1,2-diol-1-carboxylate + NAD+ <=> 4-Fluorocatechol + NADH + CO2 + H+ (R08113, EC 1.3.1.25). Catalysed by dihydroxycyclohexadiene carboxylate dehydrogenase: EKL02_16455.
- 2,4-Dinitrotoluene => 4-Methyl-5-nitrocatechol. 2,4-Dinitrotoluene + NADH + Oxygen + H+ <=> 4-Methyl-5-nitrocatechol + NAD+ + Nitrite (R09233, EC 1.14.12.24). Catalysed by naphthalene 1,2-dioxygenase ferredoxin component: EKL02_16420; naphthalene 1,2-dioxygenase ferredoxin reductase component: EKL02_16445.

The pathway described above: Degradation of aromatic compounds - Janthinobacterium sp. 17J80-10
KEGG pathway jaj01220
Class: Pathway map

Microorganisms are known to be capable of degrading diverse chemical substances including man-made chemicals in the environment that are mostly aromatic compounds. This diagram illustrates combination patterns of reaction modules for biodegradation of aromatic compounds, consisting of three main types of ring dihydroxylation modules, followed by meta- or ortho-cleavage modules, together with an optional preprocessing module for converting methyl group to carboxyl group on the aromatic ring.

Modules complete in this genome:
- Catechol ortho-cleavage, catechol => 3-oxoadipate (M00568)
